Lactobacillus reuteri strain MD IIE-43 (Tjmoutinho/Lactobacillus): Streptomycin biosynthesis
Organism: Limosilactobacillus reuteri
7 reactions and 13 genes.
The model file names no subsystems; reactions are grouped by the subsystem or pathway that their identifiers have in BiGG, VMH, KEGG or MetaCyc, so a group may be only a fragment of its pathway.

- Glucose-1-phosphate + TTP <=> PPi + dTDPglucose in the cytosol. dTTP:alpha-D-glucose-1-phosphate thymidylyltransferase (EC 2.7.7.24), encoded by 1598_._283_._peg_._1816 or 1598_._283_._peg_._210.
- dTDPglucose => H2O + dTDP-4-oxo-6-deoxy-D-glucose in the cytosol. dTDPglucose 4,6-hydro-lyase (EC 4.2.1.46), encoded by 1598_._283_._peg_._1814 or 1598_._283_._peg_._212.
- dTDP-4-oxo-6-deoxy-D-glucose <=> dTDP-4-oxo-L-rhamnose in the cytosol. dTDP-4-dehydro-6-deoxy-D-glucose 3,5-epimerase (EC 5.1.3.13), encoded by 1598_._283_._peg_._1815 or 1598_._283_._peg_._211.
- NADP + dTDP-rhamnose <=> NADPH + H+ + dTDP-4-oxo-L-rhamnose in the cytosol. dTDP-6-deoxy-L-mannose:NADP+ 4-oxidoreductase (EC 1.1.1.133), encoded by (1598_._283_._peg_._1812 or 1598_._283_._peg_._1813 or 1598_._283_._peg_._230) or (1598_._283_._peg_._1812 or 1598_._283_._peg_._1813 or 1598_._283_._peg_._230).
- H2O + Inositol 3-phosphate => Phosphate + L-Inositol in the cytosol. 1D-myo-Inositol 3-phosphate phosphohydrolase (EC 3.1.3.25), encoded by 1598_._283_._peg_._1876.
- ATP + Streptomycin <=> ADP + Streptomycin 6-phosphate in the cytosol. ATP:streptomycin 6-phosphotransferase (EC 2.7.1.72), encoded by 1598_._283_._peg_._1873 or 1598_._283_._peg_._2026.
- ATP + D-Glucose <=> ADP + H+ + D-glucose-6-phosphate in the cytosol. ATP:D-glucose 6-phosphotransferase (EC 2.7.1.1, 2.7.1.2), encoded by 1598_._283_._peg_._1662.

Genes: 1598_._283_._peg_._1815, 1598_._283_._peg_._211, 1598_._283_._peg_._1814, 1598_._283_._peg_._212, 1598_._283_._peg_._1816, 1598_._283_._peg_._210, 1598_._283_._peg_._1876, 1598_._283_._peg_._1873, 1598_._283_._peg_._2026, 1598_._283_._peg_._1662, 1598_._283_._peg_._1812, 1598_._283_._peg_._1813, 1598_._283_._peg_._230